Cardiolipin Biosynthesis CL(14:0/18:2(9Z,12Z)/18:4(6Z,9Z,12Z,15Z)/18:0) (SMP0201174, PW202867)

Organism: Homo sapiens
Category: Metabolite Pathway / Metabolic

Summary:
Cardiolipin (CL) is an important component of the inner mitochondrial membrane where it constitutes about 20% of the total lipid composition. It is essential for the optimal function of numerous enzymes that are involved in mitochondrial energy metabolism (Wikipedia). Cardiolipin biosynthesis occurs mainly in the mitochondria, but there also exists an alternative synthesis route for CDP-diacylglycerol that takes place in the endoplasmic reticulum. This second route may supplement this pathway. All membrane-localized enzymes are coloured dark green in the image. First, dihydroxyacetone phosphate (or glycerone phosphate) from glycolysis is used by the cytosolic enzyme glycerol-3-phosphate dehydrogenase [NAD(+)] to synthesize sn-glycerol 3-phosphate. Second, the mitochondrial outer membrane enzyme glycerol-3-phosphate acyltransferase esterifies an acyl-group to the sn-1 position of sn-glycerol 3-phosphate to form 1-acyl-sn-glycerol 3-phosphate (lysophosphatidic acid or LPA). Third, the enzyme 1-acyl-sn-glycerol-3-phosphate acyltransferase converts LPA into phosphatidic acid (PA or 1,2-diacyl-sn-glycerol 3-phosphate) by esterifying an acyl-group to the sn-2 position of the glycerol backbone. PA is then transferred to the inner mitochondrial membrane to continue cardiolipin synthesis. Fourth, magnesium-dependent phosphatidate cytidylyltransferase catalyzes the conversion of PA into CDP-diacylglycerol. Fifth, CDP-diacylglycerol--glycerol-3-phosphate 3-phosphatidyltransferase synthesizes phosphatidylglycerophosphate (PGP). Sixth, phosphatidylglycerophosphatase and protein-tyrosine phosphatase dephosphorylates PGP to form phosphatidylglycerol (PG). Last, cardiolipin synthase catalyzes the synthesis of cardiolipin by transferring a phosphatidyl group from a second CDP-diacylglycerol to PG. It requires a divalent metal cation cofactor.

Proteins:
Glycerol-3-phosphate dehydrogenase [NAD(+)], cytoplasmic (GPD1, P21695); 1-Acyl-sn-glycerol-3-phosphate acyltransferase epsilon (AGPAT5, Q9NUQ2); Phosphatidate cytidylyltransferase 2 (CDS2, O95674); CDP-diacylglycerol--glycerol-3-phosphate 3-phosphatidyltransferase, mitochondrial (PGS1, Q32NB8); Phosphatidylglycerophosphatase and protein-tyrosine phosphatase 1 (PTPMT1, Q8WUK0); Cardiolipin synthase (CRLS1, Q9UJA2); Glycerol-3-phosphate acyltransferase

Genes in the diagram:
GPAM

Metabolites:
CDP-DG(14:0/18:2(9Z,12Z)); Coenzyme A; Cytidine monophosphate; Cytidine triphosphate; Dihydroxyacetone phosphate; Glycerol 3-phosphate; Hydrogen Ion; Linoleoyl-CoA; LysoPA(14:0/0:0); NAD; NADH; PA(14:0/18:2(9Z,12Z)); PG(16:0/16:0); PGP(14:0/18:2(9Z,12Z)); Phosphate; Pyrophosphate; Tetradecanoyl-CoA ; Water

Reactions among these elements:
1. Dihydroxyacetone phosphate + NADH => Glycerol 3-phosphate + NAD; enzyme: Glycerol-3-phosphate dehydrogenase [NAD(+)], cytoplasmic (GPD1)
2. CDP-DG(14:0/18:2(9Z,12Z)) + Glycerol 3-phosphate => PGP(14:0/18:2(9Z,12Z)) + Cytidine monophosphate; enzyme: CDP-diacylglycerol--glycerol-3-phosphate 3-phosphatidyltransferase, mitochondrial
3. Tetradecanoyl-CoA  + Glycerol 3-phosphate => Coenzyme A + LysoPA(14:0/0:0); enzyme: Glycerol-3-phosphate acyltransferase (GPAM), glycerol-3-phosphate acyltransferase
4. LysoPA(14:0/0:0) + Linoleoyl-CoA => Coenzyme A + PA(14:0/18:2(9Z,12Z)); enzyme: 1-Acyl-sn-glycerol-3-phosphate acyltransferase epsilon

References:
PMID 16678169, PMID 21173190, PMID 22409430, PMID 16460752, PMID 24549054, PMID 7772607, PMID 14702039, PMID 17974005